A KEGG organism pathway
Organism: Brucella abortus 63 75 (Prokaryotes > Bacteria > Alphaproteobacteria > Brucella)
The steps and any description are KEGG's general ones. This genome's genes are matched to them by orthology.

Reactions
Catechol => 2-Hydroxymuconate semialdehyde. Catechol + Oxygen <=> 2-Hydroxymuconate semialdehyde (R00816, EC 1.13.11.2). Catalysed by catechol 2,3-dioxygenase: DK49_618.
4-Methylcatechol => 2-Hydroxy-5-methyl-cis,cis-muconic semialdehyde. 4-Methylcatechol + Oxygen <=> 2-Hydroxy-5-methyl-cis,cis-muconic semialdehyde (R05295, EC 1.13.11.2). Catalysed by catechol 2,3-dioxygenase: DK49_618.
trans-Cinnamate => cis-3-(3-Carboxyethenyl)-3,5-cyclohexadiene-1,2-diol. trans-Cinnamate + Oxygen + NADH + H+ <=> cis-3-(3-Carboxyethenyl)-3,5-cyclohexadiene-1,2-diol + NAD+ (R06783, EC 1.14.12.19). Catalysed by 3-phenylpropionate/trans-cinnamate dioxygenase ferredoxin reductase component: thcD (DK49_2748).
2-Hydroxy-5-carboxymethylmuconate semialdehyde => 5-Carboxymethyl-2-hydroxymuconate. 2-Hydroxy-5-carboxymethylmuconate semialdehyde + NAD+ + H2O <=> 5-Carboxymethyl-2-hydroxymuconate + NADH + H+ (R04418, EC 1.2.1.60). Catalysed by 5-carboxymethyl-2-hydroxymuconic-semialdehyde dehydrogenase: hpaE (DK49_3163).
5-Carboxymethyl-2-hydroxymuconate <=> 5-Carboxy-2-oxohept-3-enedioate (R04379, EC 5.3.3.10). Catalysed by 5-carboxymethyl-2-hydroxymuconate isomerase: DK49_3164.
2-Oxo-2,3-dihydrofuran-5-acetate => 3-Oxoadipate. 2-Oxo-2,3-dihydrofuran-5-acetate + H2O <=> 3-Oxoadipate (R02991, EC 3.1.1.24). Catalysed by 3-oxoadipate enol-lactonase: pcaD (DK49_2669).
3,4-Dihydroxybenzoate => 3-Carboxy-cis,cis-muconate. 3,4-Dihydroxybenzoate + Oxygen <=> 3-Carboxy-cis,cis-muconate (R01631, EC 1.13.11.3). Catalysed by protocatechuate 3,4-dioxygenase, alpha subunit: pcaG (DK49_2673); protocatechuate 3,4-dioxygenase, beta subunit: pcaH (DK49_2672).
3-Carboxy-cis,cis-muconate => 2-Carboxy-2,5-dihydro-5-oxofuran-2-acetate. 2-Carboxy-2,5-dihydro-5-oxofuran-2-acetate <=> 3-Carboxy-cis,cis-muconate (R03307, EC 5.5.1.2). Catalysed by 3-carboxy-cis,cis-muconate cycloisomerase: pcaB (DK49_2674).
2-Carboxy-2,5-dihydro-5-oxofuran-2-acetate => 2-Oxo-2,3-dihydrofuran-5-acetate. 2-Carboxy-2,5-dihydro-5-oxofuran-2-acetate <=> 2-Oxo-2,3-dihydrofuran-5-acetate + CO2 (R03470, EC 4.1.1.44). Catalysed by 4-carboxymuconolactone decarboxylase: pcaC (DK49_2670).
4-Hydroxybenzoate => 3,4-Dihydroxybenzoate. 4-Hydroxybenzoate + Oxygen + NADPH + H+ <=> 3,4-Dihydroxybenzoate + NADP+ + H2O (R01298, EC 1.14.13.2). Catalysed by p-hydroxybenzoate 3-monooxygenase: pobA (DK49_2667).
2,3-Dihydroxytoluene => 2-Hydroxy-6-keto-2,4-heptadienoate. 2,3-Dihydroxytoluene + Oxygen <=> 2-Hydroxy-6-keto-2,4-heptadienoate (R04089, EC 1.13.11.2). Catalysed by catechol 2,3-dioxygenase: DK49_618.
Phenol => 4-Hydroxybenzoate. 4-Hydroxybenzoate <=> Phenol + CO2 (R01238, EC 4.1.1.61). Catalysed by flavin prenyltransferase: DK49_2382.
3-Vinylcatechol => 2-Hydroxy-6-oxoocta-2,4,7-trienoate. 3-Vinylcatechol + Oxygen <=> 2-Hydroxy-6-oxoocta-2,4,7-trienoate (R05404, EC 1.13.11.2). Catalysed by catechol 2,3-dioxygenase: DK49_618.
Phenylpropanoate => cis-3-(Carboxy-ethyl)-3,5-cyclo-hexadiene-1,2-diol. Phenylpropanoate + Oxygen + NADH + H+ <=> cis-3-(Carboxy-ethyl)-3,5-cyclo-hexadiene-1,2-diol + NAD+ (R06782, EC 1.14.12.19). Catalysed by 3-phenylpropionate/trans-cinnamate dioxygenase ferredoxin reductase component: thcD.
1-Hydroxymethylnaphthalene => 1-Naphthaldehyde. 1-Hydroxymethylnaphthalene + NAD+ <=> 1-Naphthaldehyde + NADH + H+ (R06917, EC 1.1.1.1). Catalysed by S-(hydroxymethyl)glutathione dehydrogenase / alcohol dehydrogenase: DK49_1996; alcohol dehydrogenase, propanol-preferring: DK49_2066, DK49_825.
(2-Naphthyl)methanol => 2-Naphthaldehyde. (2-Naphthyl)methanol + NAD+ <=> 2-Naphthaldehyde + NADH + H+ (R06927, EC 1.1.1.1). Catalysed by S-(hydroxymethyl)glutathione dehydrogenase / alcohol dehydrogenase: DK49_1996; alcohol dehydrogenase, propanol-preferring: DK49_2066, DK49_825.

The pathway described above: Degradation of aromatic compounds - Brucella abortus 63 75
KEGG pathway babt01220
Class: Pathway map

Microorganisms are known to be capable of degrading diverse chemical substances including man-made chemicals in the environment that are mostly aromatic compounds. This diagram illustrates combination patterns of reaction modules for biodegradation of aromatic compounds, consisting of three main types of ring dihydroxylation modules, followed by meta- or ortho-cleavage modules, together with an optional preprocessing module for converting methyl group to carboxyl group on the aromatic ring.
